One subsystem of Model Exported from COBRA Toolbox (emilpaulitz/PCM), a genome-scale metabolic model of Arabidopsis thaliana: 10 reactions and 20 genes.

1. Acetate:CoA ligase (AMP-forming), EC 6.2.1.1
   Adenosine 5-triphosphate + CoA + Acetate → Diphosphate, Pyrophosphate + Adenosine 5-monophosphate + [FA0705] CoA 2:0 [Acetyl coenzyme A]  (chloroplast)
   Genes: LOC116257751 or lcl_NC_045139.1_prot_XP_031475203.1_2614 or lcl_NC_045144.1_prot_XP_031490583.1_1110
   Rhea 23176, 23177; KEGG R00235; MetaNetX MNXR190571

2. acetyl-CoA:oxaloacetate C-acetyltransferase (thioester-hydrolysing), EC 2.3.3.1, 2.3.3.3, 2.3.3.5, 2.3.3.16
   H2O, water + [FA0705] CoA 2:0 [Acetyl coenzyme A] + Oxaloacetate → CoA + H+, proton + Citrate  (chloroplast)
   Genes: lcl_NC_045140.1_prot_XP_031480791.1_60 or lcl_NC_045140.1_prot_XP_031480792.1_61 or lcl_NC_045140.1_prot_XP_031480793.1_62
   Rhea 16845, 16846; KEGG R00351; MetaNetX MNXR190844

3. L-glutamate:ferredoxin oxidoreductase (transaminating), EC 1.4.7.1
   alpha-Ketoglutarate, 2-Oxoglutarate + Glutamine + 2 H+, proton + 2 Reduced ferredoxin → 2 Glutamate + 2 Oxidized ferredoxin  (chloroplast)
   Genes: LOC116246228 or lcl_NC_045138.2_prot_XP_031473847.1_4764 or lcl_NC_045138.2_prot_XP_031473848.1_4765 or lcl_NC_045150.1_prot_XP_031504269.1_624
   KEGG R00021; MetaNetX MNXR100245

4. citrate hydro-lyase (cis-aconitate-forming), EC 4.2.1.3
   Citrate ⇌ H2O, water + cis-Aconitate  (chloroplast)
   Genes: LOC116264131 or lcl_NC_045138.2_prot_XP_031488102.1_2442 or lcl_NC_045148.1_prot_XP_031500013.1_595
   Rhea 10228, 10229; KEGG R01325; MetaNetX MNXR154367

5. isocitrate hydro-lyase (cis-aconitate-forming), EC 4.2.1.3
   Isocitrate ⇌ H2O, water + cis-Aconitate  (chloroplast)
   Genes: LOC116264131 or lcl_NC_045138.2_prot_XP_031488102.1_2442 or lcl_NC_045148.1_prot_XP_031500013.1_595
   KEGG R01900; MetaNetX MNXR191427

6. 10-formyltetrahydrofolate amidohydrolase, EC 3.5.1.10
   H2O, water + 10-Formyltetrahydrofolate → Formate + H+, proton + 5,6,7,8-Tetrahydrofolate  (chloroplast)
   Genes: GRMZM2G019437_T03.CDS or GRMZM2G155626_T01.CDS or GRMZM2G019437_T01.CDS or GRMZM2G019437_T02.CDS or GRMZM2G168281_T01.CDS
   Rhea 19833, 19834; KEGG R00944; MetaNetX MNXR191095
   Note: Evidence and GPR from Uniprot or BRENDA

7. formate:NAD+ oxidoreductase, EC 1.17.1.9
   NAD+ + Formate ⇌ NADH + CO2, carbon dioxide  (chloroplast)
   Genes: lcl_NC_045146.1_prot_XP_031495597.1_1650
   Rhea 15985, 15986; KEGG R00519; MetaNetX MNXR99475

8. D-glycerate:NAD+ 2-oxidoreductase, EC 1.1.1.26, 1.1.1.29, 1.1.1.81
   NADH + Hydroxypyruvate → NAD+ + Glycerate  (chloroplast)
   Rhea 17905, 17906; KEGG R01388; MetaNetX MNXR100325
   Note: Imported from aragem model, gpr from Uniprot

9. hydrogen-peroxide:hydrogen-peroxide oxidoreductase, EC 1.11.1.21, 1.11.1.6
   2 Hydrogen peroxide → 2 H2O, water + O2, oxygen  (chloroplast)
   Rhea 20309, 20310; KEGG R00009; MetaNetX MNXR96455
   Note: Imported from aragem model, gpr from Uniprot

10. D-glycerate:NADP+ 2-oxidoreductase, EC 1.1.1.79, 1.1.1.81
   NADPH + Hydroxypyruvate → NADP+ + Glycerate  (chloroplast)
   Genes: GLYR2
   Rhea 18657, 18658; KEGG R01392; MetaNetX MNXR100336
   Note: Imported from aragem model, gpr from Uniprot

Subsystem: Glyoxylate and dicarboxylate metabolism